One subsystem of SRR9220450.asm1 (Gibbons-Lab/2021_microbiome_course_data), a genome-scale metabolic model of an organism or community that the file does not name: 16 reactions and 16 genes.
The model file names no subsystems; reactions are grouped by the subsystem or pathway that their identifiers have in BiGG, VMH, KEGG or MetaCyc, so a group may be only a fragment of its pathway.

- Acetyl-CoA + H2O + 2,3,4,5-Tetrahydrodipicolinate ⇌ N Acetyl L 2 amino 6 oxopimelate + CoA in the cytosol. Tetrahydrodipicolinate acetyltransferase (EC 2.3.1.-, 2.3.1.89), encoded by k141_99_8.
- N Acetyl L 2 amino 6 oxopimelate + L-Glutamate → N6 Acetyl LL 2 6 diaminopimelate + 2-Oxoglutarate in the cytosol. Acetyl L L diaminopimelate aminotransferase, encoded by k141_41_20.
- N6 Acetyl LL 2 6 diaminopimelate + H2O ⇌ LL-2,6-Diaminoheptanedioate + Acetate in the cytosol. N6 acetyl LL 2 6 diaminoheptanedioate amidohydrolase, encoded by k141_34_163.
- L-Glutamate + 3-(Imidazol-4-yl)-2-oxopropyl phosphate ⇌ 2-Oxoglutarate + L-Histidinol phosphate in the cytosol. Histidinol phosphate transaminase (EC 2.6.1.9), encoded by k141_96_223.
- 2-Oxoglutarate + L Ornithine → L-Glutamate 5-semialdehyde + L-Glutamate in the cytosol. Ornithine transaminase (EC 2.6.1.13), encoded by k141_118_54.
- Reduced glutathione + H2O ⇌ Cys Gly + L-Glutamate in the extracellular space. Gamma glutamyltransferase (EC 3.4.19.13), encoded by k141_26_89.
- L-Glutamine + 5-[(5-phospho-1-deoxyribulos-1-ylamino)methylideneamino]-1-(5-phosphoribosyl)imidazole-4-carboxamide → 5-Amino-1-(5-Phospho-D-ribosyl)imidazole-4-carboxamide + D-erythro-1-(Imidazol-4-yl)glycerol 3-phosphate + L-Glutamate + H+ in the cytosol. Imidazole glycerol 3 phosphate synthase (EC 2.4.2.-, 4.1.3.-), encoded by k141_96_219 or (k141_96_219 and k141_96_221).
- D-erythro-1-(Imidazol-4-yl)glycerol 3-phosphate → H2O + 3-(Imidazol-4-yl)-2-oxopropyl phosphate in the cytosol. Imidazoleglycerol phosphate dehydratase (EC 4.2.1.19), encoded by k141_96_222.
- L Methionine S oxide + Reduced thioredoxin → H2O + L-Methionine + Oxidized thioredoxin in the cytosol. L methionine S oxide reductase  trdrd (EC 1.8.4.13, 1.8.4.14), encoded by k141_108_17.
- Hydrogen peroxide + L-Methionine → H2O + L methionine R oxide in the cytosol. L methionine R oxide  H2O2, encoded by k141_60_193.
- L methionine R oxide + Reduced thioredoxin → H2O + L-Methionine + Oxidized thioredoxin in the cytosol. L methionine R oxide reductase  trdrd, encoded by k141_60_193.
- Carbamoyl phosphate + L Ornithine ⇌ L-Citrulline + H+ + Phosphate in the cytosol. Ornithine carbamoyltransferase (EC 2.1.3.3), encoded by k141_102_129 or k141_102_135.
- H2O + 1-(5-Phosphoribosyl)-AMP → 1-(5-Phosphoribosyl)-5-[(5-phosphoribosylamino)methylideneamino]imidazole-4-carboxamide in the cytosol. Phosphoribosyl AMP cyclohydrolase (EC 3.5.4.19), encoded by k141_96_218.
- Methanethiol + O-Succinyl-L-homoserine → H+ + L-Methionine + Succinate in the cytosol. O succinylhomoserine lyase  methanethiol (EC 4.2.99.9), encoded by k141_71_72.
- L-Cysteine + H2O → Hydrogen sulfide + Ammonium + Pyruvate in the cytosol. Tryptophanase  L cysteine (EC 4.4.1.1, 4.4.1.28, 4.4.1.8), encoded by k141_71_72.
- 2-keto-4-methylthiobutyrate + L-Aspartate → L-Methionine + Oxaloacetate in the cytosol. 2 keto 4 methylthiobutyrate transamination, encoded by k141_124_115.

Subsystem: Amino acids and related molecules